One subsystem of Path2Models BMID000000140654, a genome-scale metabolic model of Methylobacterium extorquens (strain DSM 5838 / DM4): 26 reactions and 42 genes.
The model assigns no subsystems; reactions are grouped by the KEGG pathway of their KEGG reaction, so a group may be only a fragment of its pathway. Arrows are two-way because the pipeline did not curate directions.

- (R)-3-[(R)-3-hydroxybutanoyloxy]butanoate + Poly[(R)-3-hydroxybutanoate]x ⇌ H2O + poly(3-hydroxybutyrate) in the intracellular. R05118 (EC 3.1.1.75), encoded by METD_RS02580.
- CoA + poly(3-hydroxybutyrate) ⇌ (R)-3-hydroxybutanoyl-CoA(4-) in the intracellular. R04254 (EC 2.3.1.-), encoded by METD_RS01325 or METD_RS17505.
- (R)-3-hydroxybutanoyl-CoA(4-) ⇌ (S)-3-hydroxybutanoyl-CoA(4-) in the intracellular. (S)-3-Hydroxybutanoyl-CoA 3-epimerase (EC 5.1.2.3), encoded by METD_RS18285.
- H(+) + NADH(2-) + acetoacetyl-CoA(4-) ⇌ (S)-3-hydroxybutanoyl-CoA(4-) + NAD(+) in the intracellular. (S)-3-Hydroxybutanoyl-CoA:NAD+ oxidoreductase (EC 1.1.1.157, 1.1.1.211, 1.1.1.35), encoded by METD_RS18285 or METD_RS09680.
- H2O + crotonoyl-CoA(4-) ⇌ (S)-3-hydroxybutanoyl-CoA(4-) in the intracellular. (S)-3-Hydroxybutanoyl-CoA hydro-lyase (EC 4.2.1.-, 4.2.1.116, 4.2.1.17, 4.2.1.55), encoded by METD_RS18285 or METD_RS23945 or MetaCyc_GJA1_3953_MONOMER.
- H(+) + acetoacetyl-CoA(4-) + NADPH ⇌ (S)-3-hydroxybutanoyl-CoA(4-) + NADP(+) in the intracellular. (S)-3-Hydroxybutanoyl-CoA:NADP+ oxidoreductase (EC 1.1.1.157, 1.1.1.35), encoded by METD_RS09680 or METD_RS18285.
- 2 H(+) + succinate(2-) + NADPH ⇌ 4-oxobutanoate + H2O + NADP(+) in the intracellular. Succinate-semialdehyde:NADP+ oxidoreductase (EC 1.2.1.16, 1.2.1.79), encoded by METD_RS23775 or METD_RS27670 or MetaCyc_GJA1_746_MONOMER or MetaCyc_GJA1_5120_MONOMER or MetaCyc_GJA1_5909_MONOMER.
- H(+) + acetoacetyl-CoA(4-) + NADPH ⇌ (R)-3-hydroxybutanoyl-CoA(4-) + NADP(+) in the intracellular. (R)-3-Hydroxybutanoyl-CoA:NADP+ oxidoreductase (EC 1.1.1.36), encoded by phbB.
- H2O + crotonoyl-CoA(4-) ⇌ (R)-3-hydroxybutanoyl-CoA(4-) in the intracellular. (3R)-3-Hydroxybutanoyl-CoA hydro-lyase (EC 1.1.1.36, 4.2.1.55), encoded by MetaCyc_GJA1_4166_MONOMER.
- H(+) + butanal + NADPH ⇌ butan-1-ol + NADP(+) in the intracellular. R03545 (EC 1.1.1.-), no gene assigned.
- H(+) + NADH(2-) + butanal ⇌ butan-1-ol + NAD(+) in the intracellular. R03544 (EC 1.1.1.-), no gene assigned.
- (R)-3-hydroxybutanoate + NAD(+) ⇌ H(+) + NADH(2-) + acetoacetate in the intracellular. (R)-3-Hydroxybutanoate:NAD+ oxidoreductase (EC 1.1.1.30), encoded by METD_RS26530 or MetaCyc_GJA1_5691_MONOMER.
- acetoacetate + succinyl-CoA(5-) ⇌ acetoacetyl-CoA(4-) + succinate(2-) in the intracellular. succinyl-CoA:acetoacetate CoA-transferase (EC 2.8.3.5), encoded by METD_RS16635 or METD_RS16640.
- CoA + acetoacetyl-CoA(4-) ⇌ 2 acetyl-CoA(4-) in the intracellular. Acetyl-CoA:acetyl-CoA C-acetyltransferase (EC 2.3.1.16, 2.3.1.9), encoded by METD_RS18300 or METD_RS19425.
- CoA + pyruvate ⇌ acetyl-CoA(4-) + formate in the intracellular. Acetyl-CoA:formate C-acetyltransferase (EC 1.97.1.4, 2.3.1.54), encoded by lpdA or pdhA or METD_RS15995 or METD_RS16005 or lpdA or METD_RS23130.
- H(+) + CO(2) + reduced ferredoxin + acetyl-CoA(4-) ⇌ CoA + oxidized ferredoxin + pyruvate in the intracellular. pyruvate:ferredoxin 2-oxidoreductase (CoA-acetylating) (EC 1.2.7.-, 1.2.7.1), encoded by lpdA or pdhA or METD_RS15995 or METD_RS16005 or lpdA or METD_RS23130.
- 4-oxobutanoate + L-alanine zwitterion ⇌ 4-aminobutanoate + pyruvate in the intracellular. 4-aminobutyrate transaminase (pyruvate dependent) (EC 2.6.1.-, 2.6.1.96), encoded by METD_RS16580.
- 4-oxobutanoate + L-glutamate ⇌ 4-aminobutanoate + 2-oxoglutarate in the intracellular. 4-aminobutanoate:2-oxoglutarate aminotransferase (EC 2.6.1.19), encoded by METD_RS16580 or MetaCyc_GJA1_4983_MONOMER.
- H(+) + 2 pyruvate ⇌ CO(2) + 2-acetyllactate in the intracellular. pyruvate:pyruvate acetaldehydetransferase (decarboxylating) (EC 2.2.1.6, 4.1.3.18), encoded by METD_RS25880 or METD_RS27205 or ilvN or MetaCyc_GJA1_5560_MONOMER or MetaCyc_GJA1_5828_MONOMER or MetaCyc_GJA1_5830_MONOMER.
- (R)-malate(2-) + NAD(+) ⇌ NADH(2-) + CO(2) + pyruvate in the intracellular. (R)-Malate:NAD+ oxidoreductase (decarboxylating) (EC 1.1.1.83), encoded by METD_RS05910 or METD_RS26310.
- H(+) + trans-glutaconyl-CoA ⇌ CO(2) + crotonoyl-CoA(4-) in the intracellular. Glutaconyl-1-CoA carboxy-lyase (EC 1.3.8.6, 4.1.1.70), encoded by MetaCyc_GJA1_148_MONOMER.
- 2 H(+) + NADH(2-) + succinate(2-) ⇌ 4-oxobutanoate + H2O + NAD(+) in the intracellular. Succinate-semialdehyde:NAD+ oxidoreductase (EC 1.2.1.16, 1.2.1.24), encoded by METD_RS23775 or METD_RS27670.
- acetyl-CoA(4-) + butyrate ⇌ butanoyl-CoA + acetate in the intracellular. Butanoyl-CoA:acetate CoA-transferase (EC 2.8.3.8), encoded by MetaCyc_GJA1_3613_MONOMER.
- CoA + butanoyl phosphate(2-) ⇌ butanoyl-CoA + phosphate in the intracellular. butanoyl-CoA:phosphate butanoyltransferase (EC 2.3.1.19), encoded by MetaCyc_GJA1_284_MONOMER.
- succinate(2-) + Ubiquinone ⇌ Ubiquinol + fumarate(2-) in the intracellular. Succinate:ubiquinone oxidoreductase (EC 1.3.5.1), encoded by sdhC or sdhD or sdhA or METD_RS20870.
- ATP + butyrate ⇌ butanoyl phosphate(2-) + ADP in the intracellular. ATP:butanoate 1-phosphotransferase (EC 2.7.2.7), no gene assigned.

Genes: METD_RS18285, METD_RS09680, METD_RS23945, MetaCyc_GJA1_3953_MONOMER, METD_RS18300, METD_RS19425, METD_RS26530, MetaCyc_GJA1_5691_MONOMER, METD_RS16635, METD_RS16640, METD_RS23775, METD_RS27670, MetaCyc_GJA1_746_MONOMER, MetaCyc_GJA1_5120_MONOMER, MetaCyc_GJA1_5909_MONOMER, METD_RS16580, METD_RS25880, METD_RS27205, ilvN, MetaCyc_GJA1_5560_MONOMER, MetaCyc_GJA1_5828_MONOMER, MetaCyc_GJA1_5830_MONOMER, phbB, METD_RS01325, METD_RS17505, METD_RS02580, METD_RS05910, METD_RS26310, MetaCyc_GJA1_4983_MONOMER, lpdA, pdhA, METD_RS15995, METD_RS16005, METD_RS23130, sdhC, sdhD, sdhA, METD_RS20870, MetaCyc_GJA1_3613_MONOMER, MetaCyc_GJA1_4166_MONOMER, MetaCyc_GJA1_284_MONOMER, MetaCyc_GJA1_148_MONOMER

Subsystem: Butanoate metabolism